One subsystem of AGORA2 Escherichia coli 2726800, a genome-scale metabolic model of Escherichia coli 2726800, version 2.01: 11 reactions and 10 genes.

reaction | equation | compartment | EC | gene rule | PMID
1-Phosphatidyl-1D-Myo-Inositol-3, 4-Bisphosphate 4-Phosphohydrolase | H2O + 1-phosphatidyl-1D-myo-inositol 3,4-bisphosphate(5-) -> 1-phosphatidyl-1D-myo-inositol 3-phosphate(3-) + phosphate | cytosol | 3.1.3.66 | EC2726800_RS25485 | -
Inositol-1, 4, 5-Trisphosphate 3-Kinase | ATP + 1D-myo-inositol 1,4,5-trisphosphate(6-) -> ADP + H+ + 1D-myo-inositol 1,3,4,5-tetrakisphosphate(8-) | cytosol | - | EC2726800_RS06030 or WP_001507177.1 | -
Inositol-1, 3, 4, 5-Trisphosphate 5-Phosphatase | H2O + 1D-myo-inositol 1,3,4,5-tetrakisphosphate(8-) -> 1D-myo-inositol 1,3,4-trisphosphate(6-) + phosphate | cytosol | - | WP_000589423.1 | -
Inositol-1, 4, 5-Trisphosphate 5-Phosphatase | H2O + 1D-myo-inositol 1,4,5-trisphosphate(6-) -> (1R,2R,3R,4R,5R,6S)-2,3,5,6-tetrahydroxy-4-(phosphonatooxy)cyclohexyl phosphate + phosphate | cytosol | - | WP_000589423.1 | -
Myo-Inositol 1-Phosphatase | H2O + 1D-myo-inositol 1-phosphate(2-) -> myo-inositol + phosphate | cytosol | 3.1.3.25 | EC2726800_RS15920 | -
Inositol-3, 4-Bisphosphate 4-Phosphatase | H2O + 1D-myo-Inositol 3,4-bisphosphate -> 1D-myo-inositol 3-phosphate(2-) + phosphate | cytosol | 3.1.3.66 | EC2726800_RS25485 | -
Myo-Inositol 3-Phosphatase | H2O + 1D-myo-inositol 3-phosphate(2-) -> myo-inositol + phosphate | cytosol | 3.1.3.25 | EC2726800_RS15920 | -
Myo-Inositol 4-Phosphatase | H2O + 1D-myo-inositol 4-phosphate(2-) -> myo-inositol + phosphate | cytosol | 3.1.3.25 | EC2726800_RS15920 | -
myo-Inositol-hexakisphosphate 6-phosphohydrolase | H2O + myo-inositol hexakisphosphate(12-) <-> myo-inositol 1,3,4,5,6-pentakisphosphate(10-) + phosphate | cytosol | - | EC2726800_RS00705 or WP_001132956.1 | -
Phosphatidylinositol-3,4,5-trisphosphate 3-phosphohydrolase | H2O + 1-phosphatidyl-1D-myo-inositol 3,4,5-trisphosphate(7-) <-> phosphatidylinositol 4,5-bisphosphate + phosphate | cytosol | - | WP_000491499.1 | -
ATP:1-phosphatidyl-1D-myo-inositol-4-phosphate 5-phosphotransferase | ATP + 1-phosphatidyl-1D-myo-inositol 4-phosphate(3-) <-> ADP + H+ + phosphatidylinositol 4,5-bisphosphate | cytosol | - | WP_000193393.1 or WP_000818618.1 | -

Subsystem: Inositol phosphate metabolism